One subsystem of PV4_base (Unsaif/metabolic_modelling_advancements), a genome-scale metabolic model of an organism or community that the file does not name: 33 reactions and 20 genes.
The model file names no subsystems; reactions are grouped by the subsystem or pathway that their identifiers have in BiGG, VMH, KEGG or MetaCyc, so a group may be only a fragment of its pathway.

reaction | equation | compartment | EC | gene rule | PMID
3,4DHBZt2 | 3,4-Dihydroxybenzoate [extracellular space] <=> 3,4-Dihydroxybenzoate [periplasm] | several | - | WP_011864863.1 | -
3-methylbutanoic acid transport via diffusion (extracellular to periplasm) | 3-Methylbutanoic acid [extracellular space] <=> 3-Methylbutanoic acid [periplasm] | several | - | WP_011864713.1 or WP_011865590.1 | -
3OXOADPt LPAREN ex RPAREN | 3-Oxoadipate [extracellular space] <=> 3-Oxoadipate [periplasm] | several | - | - | -
Adenosine transport via diffusion (extracellular to periplasm) | Adenosine [extracellular space] <=> Adenosine [periplasm] | several | - | WP_011866613.1 | -
Arsenate transporter (extracellular to periplasm) | Arsenate [extracellular space] <=> Arsenate [periplasm] | several | - | WP_011864713.1 or WP_011865590.1 | -
Chloramphenicol transport via TolC system | Chloramphenicol [periplasm] + H+ [periplasm] => H+ [cytosol] + Chloramphenicol [extracellular space] | several | - | (WP_011863841.1 and WP_011863842.1 and WP_041406334.1) or (WP_011863841.1 and WP_011864966.1 and WP_041406334.1) | -
Deoxyadenosine transport via diffusion (extracellular to periplasm) | Deoxyadenosine [extracellular space] <=> Deoxyadenosine [periplasm] | several | - | WP_011866613.1 | -
Deoxycytidine transport via diffusion (extracellular to periplasm) | Deoxycytidine [extracellular space] <=> Deoxycytidine [periplasm] | several | - | WP_011866613.1 | -
Fatty acid (dodecanoate) transport via facilitated irreversible diffusion (extracellular to periplasm) | Dodecanoate (n-C12:0) [extracellular space] => Dodecanoate (n-C12:0) [periplasm] | several | - | WP_011866233.1 or WP_041406760.1 | -
Doxorubicin transport via TolC system | Doxorubicin [periplasm] + H+ [periplasm] => H+ [cytosol] + Doxorubicin [extracellular space] | several | - | (WP_011863841.1 and WP_011863842.1 and WP_041406334.1) or (WP_011863841.1 and WP_011864966.1 and WP_041406334.1) | -
Deoxyuridine transport via diffusion (extracellular to periplasm) | Deoxyuridine [extracellular space] <=> Deoxyuridine [periplasm] | several | - | WP_011866613.1 | -
Fe-enterobactin transport via ton system (extracellular) | Fe-enterobactin [extracellular space] + H+ [periplasm] => H+ [cytosol] + Fe-enterobactin [periplasm] | several | - | (WP_011865323.1 and WP_011865324.1 and WP_011866792.1) or (WP_011865323.1 and WP_011865324.1 and WP_011866792.1 and WP_011867470.1) or (WP_011865323.1 and WP_011865324.1 and WP_011866792.1 and WP_041406707.1) | -
Fusidic acid transport via TolC system | Fusidic acid [periplasm] + H+ [periplasm] => H+ [cytosol] + Fusidic acid [extracellular space] | several | - | (WP_011863841.1 and WP_011863842.1 and WP_041406334.1) or (WP_011863841.1 and WP_011864966.1 and WP_041406334.1) | -
Guanine transport via diffusion (extracellular to periplasm) | Guanine [extracellular space] <=> Guanine [periplasm] | several | - | WP_011864713.1 or WP_011865590.1 or WP_011866613.1 | -
Hexadecanoate transport via facilitated irreversible diffusion (extracellular to periplasm) | Hexadecanoate (n-C16:0) [extracellular space] => Hexadecanoate (n-C16:0) [periplasm] | several | - | WP_011866233.1 or WP_041406760.1 | -
Hexadecenoate transport via facilitated irreversible diffusion (extracellular to periplasm) | Hexadecenoate (n-C16:1) [extracellular space] => Hexadecenoate (n-C16:1) [periplasm] | several | - | WP_011866233.1 or WP_041406760.1 | -
4-hydroxyphenylacetate transport via diffusion (extracellular to periplasm) | 4-Hydroxyphenylacetate [extracellular space] <=> 4-Hydroxyphenylacetate [periplasm] | several | - | WP_011865227.1 or WP_011866080.1 or WP_011866278.1 | -
Isobutyrate transport via diffusion (extracellular to periplasm) | Isobutyrate [extracellular space] <=> Isobutyrate [periplasm] | several | - | WP_011864713.1 or WP_011865590.1 | -
Inosine transport via diffusion (extracellular to periplasm) | Inosine [extracellular space] <=> Inosine [periplasm] | several | - | WP_011866613.1 | -
Minocycline transport via TolC system | H+ [periplasm] + Minocycline [periplasm] => H+ [cytosol] + Minocycline [extracellular space] | several | - | (WP_011863841.1 and WP_011863842.1 and WP_041406334.1) or (WP_011863841.1 and WP_011864966.1 and WP_041406334.1) | -
Nitrogen exchange, diffusion (extra-organism to periplasm) | Nitrogen [extracellular space] <=> Nitrogen [periplasm] | several | - | WP_011864713.1 or WP_011865590.1 | -
Octadecanoate transport via facilitated irreversible diffusion (extracellular to periplasm) | Octadecanoate (n-C18:0) [extracellular space] => Octadecanoate (n-C18:0) [periplasm] | several | - | WP_011866233.1 or WP_041406760.1 | -
Octadecenoate (n-C18:1) transport via facilitated irreversible diffusion (extracellular to periplasm) | Octadecenoate (n-C18:1) [extracellular space] => Octadecenoate (n-C18:1) [periplasm] | several | - | WP_011866233.1 or WP_041406760.1 | -
Salmochelin S4 Fe III transport via ton system extracellular | H+ [periplasm] + Salmochelin-S4-Fe-III [extracellular space] => H+ [cytosol] + Salmochelin-S4-Fe-III [periplasm] | several | - | (WP_011865323.1 and WP_011865324.1 and WP_011865487.1 and WP_011866792.1) or (WP_011865323.1 and WP_011865324.1 and WP_011866515.1 and WP_011866792.1) or (WP_011865323.1 and WP_011865324.1 and WP_011866792.1 and WP_011867470.1) or (WP_011865323.1 and WP_011865324.1 and WP_011866792.1 and WP_041406707.1) | -
Toluene  outer membrane porin transport | Toluene [extracellular space] <=> Toluene [periplasm] | several | - | WP_011864713.1 or WP_011865590.1 | -
Tetradecanoate transport via facilitated irreversible diffusion (extracellular to periplasm) | Tetradecanoate (n-C14:0) [extracellular space] => Tetradecanoate (n-C14:0) [periplasm] | several | - | WP_011866233.1 or WP_041406760.1 | -
Tetradecenoate transport via facilitated irreversible diffusion (extracellular to periplasm) | Tetradecenoate (n-C14:1) [extracellular space] => Tetradecenoate (n-C14:1) [periplasm] | several | - | WP_011866233.1 or WP_041406760.1 | -
Tetracycline transport via TolC system | H+ [periplasm] + Tetracycline [periplasm] => H+ [cytosol] + Tetracycline [extracellular space] | several | - | (WP_011863841.1 and WP_011863842.1 and WP_041406334.1) or (WP_011863841.1 and WP_011864966.1 and WP_041406334.1) | -
Uridine transport via diffusion (extracellular to periplasm) | Uridine [extracellular space] <=> Uridine [periplasm] | several | - | WP_011866613.1 | -
Novobiocin transport via diffusion (extracellular to periplasm) | Novobiocin [extracellular space] <=> Novobiocin [periplasm] | several | - | none (spontaneous) | -
Novobiocin transport via TolC system | H+ [periplasm] + Novobiocin [periplasm] => H+ [cytosol] + Novobiocin [extracellular space] | several | - | (WP_011863841.1 and WP_011863842.1 and WP_041406334.1) or (WP_011863841.1 and WP_011864966.1 and WP_041406334.1) | -
Rifampin transport via diffusion (extracellular to periplasm) | Rifampin [extracellular space] <=> Rifampin [periplasm] | several | - | none (spontaneous) | -
Rifampin transport via TolC system | H+ [periplasm] + Rifampin [periplasm] => H+ [cytosol] + Rifampin [extracellular space] | several | - | (WP_011863841.1 and WP_011863842.1 and WP_041406334.1) or (WP_011863841.1 and WP_011864966.1 and WP_041406334.1) | -

Subsystem: Transport, Outer Membrane